KBase model GCF_000009845.1: Cofactor and Prosthetic Group Biosynthesis
Organism: Onion yellows phytoplasma OY-M
4 reactions.
The model file names no subsystems; reactions are grouped by the subsystem or pathway that their identifiers have in BiGG, VMH, KEGG or MetaCyc, so a group may be only a fragment of its pathway.

1. S-adenosylmethione:2-demethylmenaquinone methyltransferase (rxn10094_c0)
   S-Adenosyl-L-methionine + 2-Demethylmenaquinone 8 => S-Adenosyl-homocysteine + H+ + Menaquinone 8  (cytosol)

2. 2C-methyl-D-erythritol 2,4 cyclodiphosphate dehydratase (rxn05293_c0)
   NADH + H+ + 2-C-methyl-D-erythritol2-4-cyclodiphosphate => H2O + NAD + 1-Hydroxy-2-methyl-2-butenyl 4-diphosphate  (cytosol)

3. thiazole phosphate synthesis (rxn09310_c0)
   ATP + L-Tyrosine + L-Cysteine + 1-deoxy-D-xylulose5-phosphate => H2O + CO2 + PPi + AMP + L-Alanine + 2 H+ + 4-Methyl-5--2-phosphoethyl-thiazole + 4-Hydroxy-benzylalcohol  (cytosol)

4. protoporphyrinogen oxidase (anaerobic) (rxn09180_c0), EC 1.3.3.4
   3 Fumarate + ProtoporphyrinogenIX => 3 Succinate + Protoporphyrin  (cytosol)